toluene degradation to benzoate in an organism or community that the file does not name
Subsystem of filtered-Reactions.tbl (DriesClose/Validation-PaRMMoSaHN), a genome-scale metabolic model of an organism or community that the file does not name. It holds 6 reactions and 1 gene.

1. 4-hydroxybenzaldehyde:NAD+ oxidoreductase (rxn00957_c0), EC 1.2.1.28
   H2O + NAD + p-Hydroxybenzaldehyde ⇌ 2 H+ + NADH + 4-Hydroxybenzoate  (cytosol)

2. Benzaldehyde:NAD+ oxidoreductase (rxn01032_c0), EC 1.2.1.28
   H2O + NAD + Benzaldehyde ⇌ 2 H+ + NADH + Benzoate  (cytosol)
   Genes: BCPNCO_19415

3. p-Methylbenzaldehyde:NADP+ oxidoreductase (rxn03601_c0), EC 1.2.1.7
   H2O + NADP + p-Tolualdehyde ⇌ 2 H+ + NADPH + Toluate  (cytosol)
   Genes: BCPNCO_19415

4. rxn03934 (rxn03934_c0), EC 1.2.1.7
   H2O + NADP + o-Tolualdehyde ⇌ 2 H+ + NADPH + o-Toluate  (cytosol)
   Genes: BCPNCO_19415

5. rxn03935 (rxn03935_c0), EC 1.2.1.7
   H2O + NADP + m-Tolualdehyde ⇌ 2 H+ + NADPH + m-toluate  (cytosol)
   Genes: BCPNCO_19415

6. 3-hydroxybenzaldehyde:NAD+ oxidoreductase (rxn07482_c0), EC 1.2.1.28
   H2O + NAD + 3-Hydroxybenzaldehyde ⇌ 2 H+ + NADH + 3-Hydroxybenzoate  (cytosol)